Pathway: Cyanoamino acid metabolism - Rhodovulum sp. HP10
KEGG pathway rhov00460
Organism: Rhodovulum sp. HP10 (Prokaryotes > Bacteria > Alphaproteobacteria > Rhodovulum)
Genes are placed on KEGG's reference pathway by orthology. The organism may not use every step.
Class: Metabolism > Metabolism of other amino acids

Reactions
- 3-Cyano-L-alanine => gamma-Glutamyl-beta-cyanoalanine. 3-Cyano-L-alanine + L-Glutamate <=> gamma-Glutamyl-beta-cyanoalanine + H2O (R03970, EC 2.3.2.2). Catalysed by gamma-glutamyltranspeptidase / glutathione hydrolase: ggt (ACK8CO_05780), ACK8CO_07140, ACK8CO_13785.
- 3-Aminopropiononitrile => gamma-Glutamyl-beta-aminopropiononitrile. 3-Aminopropiononitrile + L-Glutamate <=> gamma-Glutamyl-beta-aminopropiononitrile + H2O (R03971, EC 2.3.2.2). Catalysed by gamma-glutamyltranspeptidase / glutathione hydrolase: ggt, ACK8CO_07140, ACK8CO_13785.
- Dhurrin => (S)-4-Hydroxymandelonitrile. Dhurrin + H2O <=> (S)-4-Hydroxymandelonitrile + beta-D-Glucose (R10035, EC 3.2.1.21). Catalysed by beta-glucosidase: ACK8CO_17790; beta-glucosidase: ACK8CO_00650.
- Glycine <=> L-Serine. 5,10-Methylenetetrahydrofolate + Glycine + H2O <=> Tetrahydrofolate + L-Serine (R00945, EC 2.1.2.1). Catalysed by glycine hydroxymethyltransferase: glyA (ACK8CO_16025).
- Prunasin => Mandelonitrile. Prunasin + H2O <=> Mandelonitrile + D-Glucose (R02558, EC 3.2.1.21). Catalysed by beta-glucosidase: ACK8CO_17790; beta-glucosidase: ACK8CO_00650.
- Amygdalin => Prunasin. Prunasin + D-Glucose <=> Amygdalin + H2O (R02985, EC 3.2.1.21). Catalysed by beta-glucosidase: ACK8CO_17790; beta-glucosidase: ACK8CO_00650.
- Lotaustralin => (2R)-2-Hydroxy-2-methylbutanenitrile. Lotaustralin + H2O <=> (2R)-2-Hydroxy-2-methylbutanenitrile + beta-D-Glucose (R10039, EC 3.2.1.21). Catalysed by beta-glucosidase: ACK8CO_17790; beta-glucosidase: ACK8CO_00650.
- Linamarin => Acetone cyanohydrin. Linamarin + H2O <=> Acetone cyanohydrin + beta-D-Glucose (R10040, EC 3.2.1.21). Catalysed by beta-glucosidase: ACK8CO_17790; beta-glucosidase: ACK8CO_00650.
